A KEGG organism pathway
Organism: Streptococcus thermophilus ASCC 1275 (Prokaryotes > Bacteria > Bacilli > Streptococcus)
The steps and any description are KEGG's general ones. This genome's genes are matched to them by orthology.
Only part of this genome's gene assignments is listed here.

Interactions and regulation (reference wiring, genes placed by orthology):
  T303_01140 [ampC] inhibits beta-Lactam antibiotics.
  beta-Lactam antibiotics inhibits T303_02350 [mrcA], T303_00280 [pbp1b], T303_02285 [pbp2A], T303_04240 [pbp2B] and T303_09345 [pbp2X].
  beta-Lactam antibiotics indirectly activates T303_08085 [oppB] group (T303_08085 [oppB], T303_08080 [oppC], T303_08075 [oppD], T303_08070 [oppF]).

Genes:
  T303_04240: penicillin-binding protein 2B [K00687]
  T303_01140: beta-lactamase class C [K01467; EC 3.5.2.6]
  T303_00280: penicillin-binding protein 1B [K03693]
  T303_02350: penicillin-binding protein 1A [K05366; EC 2.4.99.28, 3.4.16.4]
  T303_08070: oligopeptide transport system ATP-binding protein [K10823]
  T303_02285: penicillin-binding protein 2A [K12555; EC 2.4.99.28, 3.4.16.4]
  T303_09345: penicillin-binding protein 2X [K12556]
  T303_08085: oligopeptide transport system permease protein [K15581]
  T303_08080: oligopeptide transport system permease protein [K15582]
  T303_08075: oligopeptide transport system ATP-binding protein [K15583]

Name of this pathway: beta-Lactam resistance - Streptococcus thermophilus ASCC 1275
KEGG pathway sthe01501
Class: Human Diseases > Drug resistance: antimicrobial
